AGORA 1.03 Bifidobacterium longum longum JDM301: Lysine metabolism
Organism: Bifidobacterium longum longum JDM301
8 reactions and 7 genes.

- L-Aspartate 4-semialdehyde + pyruvate -> 2,3-Dihydrodipicolinate + 2 H2O + H+ in the cytosol. dihydrodipicolinate synthase, encoded by 759350.9.peg.509.
- 2,3-Dihydrodipicolinate + H+ + NADPH -> NADP+ + 2,3,4,5-Tetrahydrodipicolinate in the cytosol. dihydrodipicolinate reductase (NADPH) (EC 1.3.1.26), encoded by 759350.9.peg.508.
- H2O + Succinyl-CoA + 2,3,4,5-Tetrahydrodipicolinate -> CoA + N-Succinyl-2-L-amino-6-oxoheptanedioate in the cytosol. tetrahydrodipicolinate succinylase (EC 2.3.1.117), encoded by 759350.9.peg.1618.
- 2-Oxoglutarate + N-Succinyl-LL-2,6-diaminoheptanedioate <-> L-glutamate(1-) + N-Succinyl-2-L-amino-6-oxoheptanedioate in the cytosol. succinyldiaminopimelate transaminase (EC 2.6.1.17), encoded by 759350.9.peg.1823.
- L-2-Amino-6-oxopimelate -> H2O + H+ + 2,3,4,5-Tetrahydrodipicolinate in the cytosol. L-2-Amino-6-oxopimelate conversion to 2,3,4,5-Tetrahydrodipicolinate (spontaneous), no gene assigned.
- H2O + N-Succinyl-LL-2,6-diaminoheptanedioate -> LL-2,6-Diaminoheptanedioate + Succinate in the cytosol. succinyl-diaminopimelate desuccinylase (EC 3.5.1.18), encoded by 759350.9.peg.1878.
- LL-2,6-Diaminoheptanedioate <-> meso-2,6-Diaminoheptanedioate in the cytosol. diaminopimelate epimerase (EC 5.1.1.7), encoded by 759350.9.peg.1425.
- meso-2,6-Diaminoheptanedioate + H+ -> CO2 + L-lysinium(1+) in the cytosol. diaminopimelate decarboxylase (EC 4.1.1.20), encoded by 759350.9.peg.1893.

Genes: 759350.9.peg.1893, 759350.9.peg.1425, 759350.9.peg.508, 759350.9.peg.509, 759350.9.peg.1878, 759350.9.peg.1823, 759350.9.peg.1618